SRR9205539.asm1 (Gibbons-Lab/2021_microbiome_course_data): Central Metabolism
Organism: an organism or community that the file does not name
8 reactions and 12 genes.
The model file names no subsystems; reactions are grouped by the subsystem or pathway that their identifiers have in BiGG, VMH, KEGG or MetaCyc, so a group may be only a fragment of its pathway.

- 3-Hydroxypropanal + H+ + NADH <-> 1,3-Propanediol + NAD+ in the cytosol. 1,3-propanediol dehydrogenase (EC 1.1.1.202), encoded by k141_63_254.
- FAD + Glycerol 3-phosphate <-> Dihydroxyacetone phosphate + FADH2 in the cytosol. Glycerol-3-phosphate dehydrogenase (FAD) (EC 1.1.5.3, 1.1.99.5), encoded by k141_73_119.
- Butanoyl-CoA <-> Isobutyryl-CoA in the cytosol. Isobutyryl-CoA mutase (EC 5.4.99.13), encoded by k141_73_17.
- Myo-Inositol + NAD+ -> 2-Inosose + H+ + NADH in the cytosol. Inositol 2-dehydrogenase (EC 1.1.1.18), encoded by k141_22_144 or k141_39_150 or k141_39_152.
- Acetoacetate + Succinyl-CoA <-> Acetoacetyl-CoA + Succinate in the cytosol. 3-oxoacid CoA-transferase (Succinyl-CoA: acetoacetate) (EC 2.8.3.5), encoded by k141_26_32 or k141_32_4.
- 2 H+ [periplasm] + Menaquinone 8 [cytosol] + Succinate [cytosol] -> Fumarate [cytosol] + 2 H+ [cytosol] + Menaquinol 8 [cytosol]. Fumarate reductase / succinate dehydrogenase (irreversible) (periplasmic, membrane potential dissipating), encoded by k141_22_117 and k141_22_118 and k141_22_119.
- ATP + Phosphate + Pyruvate -> AMP + H+ + Phosphoenolpyruvate + Diphosphate in the cytosol. Pyruvate,phosphate dikinase. (EC 2.7.9.1), encoded by k141_9_2.
- Vinylacetyl-CoA <-> Crotonoyl-CoA in the cytosol. Vinylacetyl-CoA Delta-isomerase (EC 5.3.3.3), no gene assigned.

Genes: k141_63_254, k141_22_117, k141_22_118, k141_22_119, k141_73_119, k141_73_17, k141_22_144, k141_39_150, k141_39_152, k141_26_32, k141_32_4, k141_9_2